Transport in an organism or community that the file does not name
Subsystem of 2014_08_27_model (marichards/methanococcus), a genome-scale metabolic model of an organism or community that the file does not name. It holds 45 reactions and 66 genes.
The model file names no subsystems; reactions are grouped by the subsystem or pathway that their identifiers have in BiGG, VMH, KEGG or MetaCyc, so a group may be only a fragment of its pathway.

1. Orthophosphate-ABC transport (rxn05145_c0), EC 3.6.3.27, 3.A.1.7.-, 7.3.2.1
   H2O [cytosol] + ATP [cytosol] + Phosphate [extracellular space] → H [cytosol] + 2 Phosphate [cytosol] + ADP [cytosol]
   Genes: mmp1098 and (mmp0345 or mmp1095) and mmp1097 and mmp1096

2. potassium transport out via proton antiport (rxn05596_c0), EC 2.A.37.-.-
   H [extracellular space] + K [cytosol] ⇌ H [cytosol] + K [extracellular space]
   Genes: mmp1430 or mmp1599

3. Nitrate-ABC transport (rxn05171_c0), EC 3.6.3.26, 7.3.2.e
   H2O [cytosol] + ATP [cytosol] + Nitrate [extracellular space] → H [cytosol] + Phosphate [cytosol] + ADP [cytosol] + Nitrate [cytosol]
   Genes: mmp1260

4. Na+:proline symport (rxn05221_c0)
   Na [extracellular space] + L-Proline [extracellular space] ⇌ Na [cytosol] + L-Proline [cytosol]
   Genes: (mmp1700 or mmp0220) or mmp0221

5. PIt8 (rxn05313_c0), EC 2.A.58.-.-
   Phosphate [extracellular space] + 3 Na [extracellular space] ⇌ Phosphate [cytosol] + 3 Na [cytosol]
   Genes: mmp0666

6. Proton sodium antiport (rxn05209_c0)
   H [cytosol] + Na [extracellular space] ⇌ H [extracellular space] + Na [cytosol]
   Genes: mmp0864 or ((mmp0679 or mmp0587 or mmp0707)) or (mmp0679 or mmp0587 or mmp0707)

7. L-Proline-ABC transport (rxn05165_c0), EC 3.6.3.22
   H2O [cytosol] + ATP [cytosol] + L-Proline [extracellular space] → H [cytosol] + Phosphate [cytosol] + ADP [cytosol] + L-Proline [cytosol]
   Genes: mmp0868 or mmp0866

8. Taurine-ABC transport (rxn05172_c0), EC 3.6.3.36, 3.A.1.17.-
   H2O [cytosol] + ATP [cytosol] + Taurine [extracellular space] → H [cytosol] + Phosphate [cytosol] + ADP [cytosol] + Taurine [cytosol]
   Genes: mmp1260

9. L-Glutamine-ABC transport (rxn05155_c0), EC 3.6.3.21, 7.4.2.1
   H2O [cytosol] + ATP [cytosol] + L-Glutamine [extracellular space] → H [cytosol] + Phosphate [cytosol] + ADP [cytosol] + L-Glutamine [cytosol]
   Genes: mmp1224

10. Betaine-ABC transport (rxn05181_c0), EC 3.A.1.12.-
   H2O [cytosol] + ATP [cytosol] + BET [extracellular space] → H [cytosol] + Phosphate [cytosol] + ADP [cytosol] + BET [cytosol]
   Genes: mmp0868 or mmp0866

11. Hypoxanthine ion-coupled transport (rxn05201_c0)
   H [extracellular space] + HYXN [extracellular space] ⇌ H [cytosol] + HYXN [cytosol]
   Genes: mmp0689

12. iron (II) transport via ABC system (rxn05555_c0)
   H2O [cytosol] + ATP [cytosol] + Fe2 [extracellular space] → H [cytosol] + Phosphate [cytosol] + ADP [cytosol] + Fe2 [cytosol]
   Genes: mmp0630

13. chlorideion transport out via diffusion (rxn10473_c0)
   Cl- [extracellular space] ⇌ Cl- [cytosol]

14. formate transport in via proton symport (rxn05559_c0)
   H [extracellular space] + Formate [extracellular space] ⇌ H [cytosol] + Formate [cytosol]
   Genes: mmp1301

15. cytosine transport in via proton symport (rxn05527_c0)
   H [extracellular space] + Cytosine [extracellular space] ⇌ H [cytosol] + Cytosine [cytosol]
   Genes: mmp0789

16. sulfate transport in via proton symport (rxn05651_c0), EC 2.A.53.-.-
   H [extracellular space] + Sulfate [extracellular space] ⇌ H [cytosol] + Sulfate [cytosol]
   Genes: mmp0529 or mmp0663

17. Uracil ion-coupled transport (rxn05197_c0), EC 2.A.40.-.-
   H [extracellular space] + Uracil [extracellular space] ⇌ H [cytosol] + Uracil [cytosol]
   Genes: mmp0681

18. cobalt transport in/out via permease (no H+) (rxn10474_c0)
   Co2 [cytosol] ⇌ Co2 [extracellular space]
   Genes: mmp0711 or mmp1108

19. Thiamin-ABC transport (rxn05177_c0), EC 7.6.2.p
   H2O [cytosol] + ATP [cytosol] + Thiamin [extracellular space] → H [cytosol] + Phosphate [cytosol] + ADP [cytosol] + Thiamin [cytosol]
   Genes: mmp0110 or mmp1518

20. Urea transport via facilitate diffusion (rxn05667_c0)
   Urea [extracellular space] ⇌ Urea [cytosol]

21. Fe3+-ABC transport (rxn05195_c0), EC 3.6.3.30, 7.2.2.e
   H2O [cytosol] + ATP [cytosol] + fe3 [extracellular space] → H [cytosol] + Phosphate [cytosol] + ADP [cytosol] + fe3 [cytosol]

22. H2Ot5 (rxn05319_c0)
   H2O [cytosol] → H2O [extracellular space]

23. CO2 transport via diffusion (rxn05467_c0)
   CO2 [extracellular space] ⇌ CO2 [cytosol]

24. O2 transport via diffusion (rxn05468_c0)
   O2 [extracellular space] ⇌ O2 [cytosol]

25. zinc transport out via ABC system (rxn13918_c0), EC 3.6.3.5, 7.2.2.j
   H [cytosol] + Phosphate [cytosol] + ADP [cytosol] + Zn2 [extracellular space] → H2O [cytosol] + ATP [cytosol] + Zn2 [cytosol]

26. Fatty acid permease (rxn13160_c0)
   ddca [extracellular space] → ddca [cytosol]

27. NMN permease (rxn10181_c0)
   Nicotinamide_ribonucleotide [extracellular space] → Nicotinamide_ribonucleotide [cytosol]

28. FOLt (rxn05255_c0)
   H [extracellular space] + Folate [extracellular space] → H [cytosol] + Folate [cytosol]

29. Copper transport via ABC system (rxn10481_c0)
   H2O [cytosol] + ATP [cytosol] + Cu2 [extracellular space] → H [cytosol] + Phosphate [cytosol] + ADP [cytosol] + Cu2 [cytosol]
   Genes: mmp1165

30. spermine irreversible uniport (rxn09659_c0)
   Spermine [extracellular space] → Spermine [cytosol]

31. manganese transport in via proton symport (rxn05618_c0), EC 2.A.55.-.-
   H [extracellular space] + Mn2 [extracellular space] → H [cytosol] + Mn2 [cytosol]

32. calcium efflux  via ABC system (rxn05513_c0), EC 3.6.3.-, 3.6.3.8, 7.2.2.h
   H [cytosol] + Phosphate [cytosol] + ADP [cytosol] + Ca2 [extracellular space] → H2O [cytosol] + ATP [cytosol] + Ca2 [cytosol]

33. Dephospho-CoA transporter (rxn13781_c0)
   2 H [extracellular space] + Dephospho-CoA [extracellular space] → 2 H [cytosol] + Dephospho-CoA [cytosol]

34. Octadecenoate (n-C18:1) transport in via uniport (rxn09668_c0)
   octadecenoate [extracellular space] → octadecenoate [cytosol]

35. Menaquinone transport (rxn12664_c0)
   Menaquinone_7 [extracellular space] → Menaquinone_7 [cytosol]

36. Cobinamide transport via ABC system (rxn10449_c0), EC 7.6.2.g
   H2O [cytosol] + ATP [cytosol] + Cobinamide [extracellular space] → H [cytosol] + Phosphate [cytosol] + ADP [cytosol] + Cobinamide [cytosol]

37. Octadecanoate transport via proton symport (rxn10161_c0)
   H [extracellular space] + Octadecanoate (n-C18:0) [extracellular space] → H [cytosol] + Octadecanoate (n-C18:0) [cytosol]

38. oxidized glutathione irreversible uniport (rxn09677_c0)
   Oxidized_glutathione [extracellular space] → Oxidized_glutathione [cytosol]

39. Tetradecanoate transport via proton symport (rxn10163_c0)
   H [extracellular space] + Myristic_acid [extracellular space] → H [cytosol] + Myristic_acid [cytosol]

40. Ammonia transport via diffusion (rxn05466_c0)
   NH3 [extracellular space] → NH3 [cytosol]
   Genes: mmp0068 and mmp0065

41. Eha
   2 Na [extracellular space] + H2 [cytosol] + Fdox*1 [cytosol] → 2 H [cytosol] + 2 Na [cytosol] + Fdred*1 [cytosol]
   Genes: mmp1448 and mmp1449 and mmp1450 and mmp1451 and mmp1452 and mmp1453 and mmp1454 and mmp1455 and mmp1456 and mmp1457 and mmp1458 and mmp1459 and mmp1460 and mmp1461 and mmp1462 and mmp1463 and mmp1464 and mmp1465 and mmp1466 and mmp1467

42. Acetate transport (ACT)
   Acetate [extracellular space] ⇌ Acetate [cytosol]

43. Ehb
   2 Na [extracellular space] + H2 [cytosol] + Fdox*2 [cytosol] → 2 H [cytosol] + 2 Na [cytosol] + Fdred*2 [cytosol]
   Genes: mmp1621 and mmp1622 and mmp1623 and mmp1624 and mmp1625 and mmp1626 and mmp1627 and mmp1628 and mmp1629 and mmp1073 and mmp1074 and mmp1469 and mmp0400

44. magnesium transport in/out via permease (no H+) (rxn05616_c0), EC 1.A.35.-.-
   Mg [cytosol] ⇌ Mg [extracellular space]
   Genes: mmp0711 or mmp1108

45. magnesium transport via ABC system (rxn10571_c0), EC 3.6.3.2, 7.2.2.m
   H2O [cytosol] + Mg [extracellular space] + ATP [cytosol] → H [cytosol] + Mg [cytosol] + Phosphate [cytosol] + ADP [cytosol]

Genes: mmp0711, mmp1108, mmp1098, mmp0345, mmp1095, mmp1097, mmp1096, mmp1430, mmp1599, mmp1260, mmp1700, mmp0220, mmp0221, mmp0868, mmp0866, mmp0666, mmp1224, mmp0689, mmp0630, mmp1301, mmp0789, mmp0529, mmp0663, mmp0864, mmp0679, mmp0587, mmp0707, mmp0681, mmp0110, mmp1518, mmp1165, mmp0068, mmp0065, mmp1448, mmp1449, mmp1450, mmp1451, mmp1452, mmp1453, mmp1454, mmp1455, mmp1456, mmp1457, mmp1458, mmp1459, mmp1460, mmp1461, mmp1462, mmp1463, mmp1464, mmp1465, mmp1466, mmp1467, mmp1621, mmp1622, mmp1623, mmp1624, mmp1625, mmp1626, mmp1627, mmp1628, mmp1629, mmp1073, mmp1074, mmp1469, mmp0400